Cell wall biosynthesis in Bacteroides nordii CL02T12C05
Subsystem of AGORA 1.03 Bacteroides nordii CL02T12C05, a genome-scale metabolic model of Bacteroides nordii CL02T12C05. It holds 32 reactions and 26 genes.

1. R07384
   CMP + 2 H+ + Plasmenylethanolamine <=> 1-Alkenyl-2-acylglycerol + CDP-ethanolamine(1-)  (cytosol)
   Genes: g.28918.CDS.876

2. Ethanolamine ammonia-lyase, EC 4.3.1.7
   Ethanolamine => acetaldehyde + Ammonium  (cytosol)
   Genes: g.28918.CDS.4508

3. glucosamine-1-phosphate N-acetyltransferase, EC 2.3.1.157, 2.3.1.4
   Acetyl-CoA + D-Glucosamine 1-phosphate => N-Acetyl-D-glucosamine 1-phosphate + CoA + H+  (cytosol)
   Genes: unknown gene

4. glutamine synthetase (uaaAgld), EC 6.3.1.2
   ATP + Ammonium + Undecaprenyl-diphospho-N-acetylmuramoyl-(N-acetylglucosamine)-L-alanyl-D-glutamyl-L-lysyl-D-alanyl-D-alanine => ADP + H+ + phosphate + Undecaprenyl-diphospho-N-acetylmuramoyl-(N-acetylglucosamine)-L-alanyl-D-glutaminyl-L-lysyl-D-alanyl-D-alanine  (cytosol)
   Genes: g.28918.CDS.2245

5. phosphoglucosamine mutase, EC 5.4.2.10
   D-Glucosamine 1-phosphate <=> D-Glucosamine 6-phosphate  (cytosol)
   Genes: 997884.3.peg.353 or 997884.3.peg.3738

6. DTDP-4-Dehydrorhamnose 3, 5-Epimerase, EC 5.1.3.13
   dTDP-4-dehydro-6-deoxy-alpha-D-glucose(2-) => dTDP-4-dehydro-6-deoxy-L-mannose(2-)  (cytosol)
   Genes: g.28918.CDS.3233 or g.28918.CDS.2479 or g.28918.CDS.3006

7. myristoyl-lipoteichoic acid synthesis (n=24), linked, N-acetylglucosamine substituted
   Myristoyllipoteichoic acid (n=24), linked, unsubstituted + 24 UDP-N-acetyl-alpha-D-glucosamine(2-) <=> 24 H+ + Myristoyllipoteichoic acid (n=24), linked, N-acetyl-D-glucosamine + 24 UDP  (cytosol)
   Genes: g.28918.CDS.3376 or g.28918.CDS.3261 or g.28918.CDS.3913 or g.28918.CDS.3302 or g.28918.CDS.3785

8. palmitoyl-lipoteichoic acid synthesis (n=24), linked, N-acetylglucosamine substituted
   Palmitoyllipoteichoic acid (n=24), linked, unsubstituted + 24 UDP-N-acetyl-alpha-D-glucosamine(2-) <=> 24 H+ + Palmitoyllipoteichoic acid (n=24), linked, N-acetyl-D-glucosamine + 24 UDP  (cytosol)
   Genes: g.28918.CDS.3302 or g.28918.CDS.3261 or g.28918.CDS.3913 or g.28918.CDS.3376 or g.28918.CDS.3785

9. stearoyl-lipoteichoic acid synthesis (n=24), linked, N-acetylglucosamine substituted
   Stearoyllipoteichoic acid (n=24), linked, unsubstituted + 24 UDP-N-acetyl-alpha-D-glucosamine(2-) <=> 24 H+ + Stearoyllipoteichoic acid (n=24), linked, N-acetyl-D-glucosamine + 24 UDP  (cytosol)
   Genes: g.28918.CDS.3785 or g.28918.CDS.3376 or g.28918.CDS.3302 or g.28918.CDS.3913 or g.28918.CDS.3261

10. anteisopentadecanoyl-lipoteichoic acid synthesis (n=24), linked, N-acetylglucosamine substituted
   Anteisopentadecanoyllipoteichoic acid (n=24), linked, unsubstituted + 24 UDP-N-acetyl-alpha-D-glucosamine(2-) <=> Anteisopentadecanoyllipoteichoic acid (n=24), linked, N-acetyl-D-glucosamine + 24 H+ + 24 UDP  (cytosol)
   Genes: g.28918.CDS.3785 or g.28918.CDS.3302 or g.28918.CDS.3261 or g.28918.CDS.3913 or g.28918.CDS.3376

11. anteisoheptadecanoyl-lipoteichoic acid synthesis (n=24), linked, N-acetylglucosamine substituted
   Anteisoheptadecanoyllipoteichoic acid (n=24), linked, unsubstituted + 24 UDP-N-acetyl-alpha-D-glucosamine(2-) <=> Anteisoheptadecanoyllipoteichoic acid (n=24), linked, N-acetyl-D-glucosamine + 24 H+ + 24 UDP  (cytosol)
   Genes: g.28918.CDS.3785 or g.28918.CDS.3376 or g.28918.CDS.3913 or g.28918.CDS.3261 or g.28918.CDS.3302

12. isotetradecanoyl-lipoteichoic acid synthesis (n=24), linked, N-acetylglucosamine substituted
   Isotetradecanoyllipoteichoic acid (n=24), linked, unsubstituted + 24 UDP-N-acetyl-alpha-D-glucosamine(2-) <=> 24 H+ + Isotetradecanoyllipoteichoic acid (n=24), linked, N-acetyl-D-glucosamine + 24 UDP  (cytosol)
   Genes: g.28918.CDS.3376 or g.28918.CDS.3302 or g.28918.CDS.3261 or g.28918.CDS.3913 or g.28918.CDS.3785

13. isopentadecanoyl-lipoteichoic acid synthesis (n=24), linked, N-acetylglucosamine substituted
   Isopentadecanoyllipoteichoic acid (n=24), linked, unsubstituted + 24 UDP-N-acetyl-alpha-D-glucosamine(2-) <=> 24 H+ + Isopentadecanoyllipoteichoic acid (n=24), linked, N-acetyl-D-glucosamine + 24 UDP  (cytosol)
   Genes: g.28918.CDS.3302 or g.28918.CDS.3913 or g.28918.CDS.3261 or g.28918.CDS.3376 or g.28918.CDS.3785

14. isohexadecanoyl-lipoteichoic acid synthesis (n=24), linked, N-acetylglucosamine substituted
   Isohexadecanoyllipoteichoic acid (n=24), linked, unsubstituted + 24 UDP-N-acetyl-alpha-D-glucosamine(2-) <=> 24 H+ + Isohexadecanoyllipoteichoic acid (n=24), linked, N-acetyl-D-glucosamine + 24 UDP  (cytosol)
   Genes: g.28918.CDS.3785 or g.28918.CDS.3376 or g.28918.CDS.3913 or g.28918.CDS.3261 or g.28918.CDS.3302

15. isoheptadecanoyl-lipoteichoic acid synthesis (n=24), linked, N-acetylglucosamine substituted
   Isoheptadecanoyllipoteichoic acid (n=24), linked, unsubstituted + 24 UDP-N-acetyl-alpha-D-glucosamine(2-) <=> 24 H+ + Isoheptadecanoyllipoteichoic acid (n=24), linked, N-acetyl-D-glucosamine + 24 UDP  (cytosol)
   Genes: g.28918.CDS.3376 or g.28918.CDS.3302 or g.28918.CDS.3261 or g.28918.CDS.3913 or g.28918.CDS.3785

16. teichuronic acid n=45 unlinked GalNAc-GlcA repeated
   45 UDP-N-acetyl-D-galactosamine(2-) + 45 UDP-D-glucuronate <=> 45 H+ + teichuronic acid (GlcA + GalNac, 45 repeating unit) + 45 UDP + 45 UMP  (cytosol)
   Genes: unknown genes and g.28918.CDS.2673 and unknown genes

17. UDP-N-acetylenolpyruvoylglucosamine reductase, EC 1.3.1.98
   H+ + NADPH + UDP-N-acetyl-3-O-(1-carboxyvinyl)-D-glucosamine => NADP+ + UDP-N-acetylmuramate  (cytosol)
   Genes: g.28918.CDS.3175

18. UDP-N-acetylmuramoyl-L-alanine synthetase, EC 6.3.2.8
   L-alanine + ATP + UDP-N-acetylmuramate => ADP + H+ + phosphate + UDP-N-acetylmuramoyl-L-alanine  (cytosol)
   Genes: g.28918.CDS.218

19. UDP-N-acetylmuramoyl-L-alanyl-D-glutamate synthetase, EC 6.3.2.9
   ATP + D-Glutamate + UDP-N-acetylmuramoyl-L-alanine => ADP + H+ + phosphate + UDP-N-acetylmuramoyl-L-alanyl-D-glutamate  (cytosol)
   Genes: g.28918.CDS.576

20. UDP-N-acetylmuramoyl-L-alanyl-D-glutamyl-meso-2,6-diaminopimelate synthetase, EC 6.3.2.13
   meso-2,6-Diaminoheptanedioate + ATP + UDP-N-acetylmuramoyl-L-alanyl-D-glutamate => ADP + H+ + phosphate + UDP-N-acetylmuramoyl-L-alanyl-D-gamma-glutamyl-meso-2,6-diaminopimelate  (cytosol)
   Genes: g.28918.CDS.554

21. UDP-N-acetylmuramoyl-L-alanyl-D-glutamyl-meso-2,6-diaminopimeloyl-D-alanyl-D-alanine synthetase, EC 6.3.2.10
   D-Alanyl-D-alanine + ATP + UDP-N-acetylmuramoyl-L-alanyl-D-gamma-glutamyl-meso-2,6-diaminopimelate => ADP + H+ + phosphate + UDP-N-acetylmuramoyl-L-alanyl-D-glutamyl-meso-2,6-diaminopimeloyl-D-alanyl-D-alanine  (cytosol)
   Genes: g.28918.CDS.1121 or g.28918.CDS.243

22. phospho-N-acetylmuramoyl-pentapeptide-transferase (meso-2,6-diaminopimelate), EC 2.7.8.13
   Undecaprenyl phosphate + UDP-N-acetylmuramoyl-L-alanyl-D-glutamyl-meso-2,6-diaminopimeloyl-D-alanyl-D-alanine => Undecaprenyl-diphospho-N-acetylmuramoyl-L-alanyl-D-glutamyl-meso-2,6-diaminopimeloyl-D-alanyl-D-alanine + UMP  (cytosol)
   Genes: g.28918.CDS.876

23. UDP-N-acetylglucosamine-N-acetylmuramyl-(pentapeptide)pyrophosphoryl-undecaprenol N-acetylglucosamine transferase, EC 2.4.1.227
   UDP-N-acetyl-alpha-D-glucosamine(2-) + Undecaprenyl-diphospho-N-acetylmuramoyl-L-alanyl-D-glutamyl-meso-2,6-diaminopimeloyl-D-alanyl-D-alanine => H+ + Undecaprenyl-diphospho-N-acetylmuramoyl-(N-acetylglucosamine)-L-ala-D-glu-meso-2,6-diaminopimeloyl-D-ala-D-ala + UDP  (cytosol)
   Genes: g.28918.CDS.893

24. glutamine synthetase (uaagmda), EC 6.3.1.2
   ATP + Ammonium + Undecaprenyl-diphospho-N-acetylmuramoyl-(N-acetylglucosamine)-L-ala-D-glu-meso-2,6-diaminopimeloyl-D-ala-D-ala => ADP + H+ + phosphate + Undecaprenyl-diphospho-N-acetylmuramoyl-(N-acetylglucosamine)-L-alanyl-D-glutaminyl-meso-2,6-diaminopimeloyl-D-alanyl-D-alanine  (cytosol)
   Genes: g.28918.CDS.2245

25. Peptidoglycan subunit synthesis
   Peptidoglycan polymer (n-1 subunits) + H+ + Undecaprenyl-diphospho-N-acetylmuramoyl-(N-acetylglucosamine)-L-ala-D-glu-meso-2,6-diaminopimeloyl-D-ala-D-ala => Peptidoglycan polymer (n subunits) + CO2 + Undecaprenyl diphosphate  (cytosol)
   Genes: g.28918.CDS.3137 or g.28918.CDS.1164

26. undecaprenyl-diphosphatase
   H2O + Undecaprenyl diphosphate => H+ + phosphate + Undecaprenyl phosphate  (cytosol)
   Genes: g.28918.CDS.874

27. UDP-N-acetylglucosamine:undecaprenylphosphate N-acetylglucosamine -1-phosphate transferase
   UDP-N-acetyl-alpha-D-glucosamine(2-) + Undecaprenyl phosphate => UMP + Undecaprenyl diphospho N-acetyl-glucosamine  (cytosol)
   Genes: g.28918.CDS.3785 or g.28918.CDS.3302 or g.28918.CDS.3913 or g.28918.CDS.3261 or g.28918.CDS.3376

28. phospho-N-acetylmuramoyl-pentapeptide-transferase (gamma-glutamate), EC 2.7.8.13
   UDP-N-acetylmuramoyl-L-alanyl-gamma-D-glutamyl-L-lysyl-D-alanyl-D-alanine + Undecaprenyl phosphate => Undecaprenyl-diphospho-N-acetylmuramoyl-L-alanyl-gamma-D-glutamyl-L-lysyl-D-alanyl-D-alanine + UMP  (cytosol)
   Genes: g.28918.CDS.876

29. UDP-N-acetylglucosamine-N-acetylmuramyl-(pentapeptide)pyrophosphoryl-undecaprenol N-acetylglucosamine transferase, EC 2.4.1.227
   Undecaprenyl-diphospho-N-acetylmuramoyl-L-alanyl-gamma-D-glutamyl-L-lysyl-D-alanyl-D-alanine + UDP-N-acetyl-alpha-D-glucosamine(2-) => H+ + Undecaprenyl-diphospho-N-acetylmuramoyl-(N-acetylglucosamine)-L-alanyl-gamma-D-glutamyl-L-lysyl-D-alanyl-D-alanine + UDP  (cytosol)
   Genes: g.28918.CDS.893

30. glutamine synthetase (uaaGgla), EC 6.3.1.2, 6.3.5.-
   ATP + Ammonium + Undecaprenyl-diphospho-N-acetylmuramoyl-(N-acetylglucosamine)-L-alanyl-gamma-D-glutamyl-L-lysyl-D-alanyl-D-alanine => ADP + H+ + phosphate + Undecaprenyl-diphospho-N-acetylmuramoyl-(N-acetylglucosamine)-L-alanyl-D-isoglutaminyl-L-lysyl-D-alanyl-D-alanine  (cytosol)
   Genes: g.28918.CDS.2245

31. Undecaprenyl diphosphate synthase, EC 2.5.1, 2.5.1.31, 2.5.1.
   Farnesyl diphosphate + 8 Isopentenyl diphosphate => 8 Diphosphate + Undecaprenyl diphosphate  (cytosol)
   Genes: g.28918.CDS.171

32. URFGTT, EC 2.1.1.163, 2.1.1.201
   2-Octaprenyl-6-methoxy-1,4-benzoquinone + S-Adenosyl-L-methionine => 2-Octaprenyl-3-methyl-6-methoxy-1,4-benzoquinone + S-Adenosyl-L-homocysteine + H+  (cytosol)
   Genes: g.28918.CDS.940

Genes: g.28918.CDS.3785, g.28918.CDS.3302, g.28918.CDS.3913, g.28918.CDS.3261, g.28918.CDS.3376, g.28918.CDS.876, g.28918.CDS.4508, g.28918.CDS.2245, g.28918.CDS.3137, g.28918.CDS.1164, 997884.3.peg.353, 997884.3.peg.3738, g.28918.CDS.3233, g.28918.CDS.2479, g.28918.CDS.3006, g.28918.CDS.2673, g.28918.CDS.554, g.28918.CDS.893, g.28918.CDS.576, g.28918.CDS.218, g.28918.CDS.3175, g.28918.CDS.874, g.28918.CDS.171, g.28918.CDS.1121, g.28918.CDS.243, g.28918.CDS.940